One subsystem of AGORA2 Escherichia coli P0302308 14, a genome-scale metabolic model of Escherichia coli P0302308 14, version 2.01: 24 reactions and 38 genes.

1. acetaldehyde dehydrogenase (acetylating), EC 1.2.1.10
   Acetaldehyde + CoA + NAD+ <-> Acetyl-CoA + H+ + NADH  (cytosol)
   Genes: ECP030230814_RS13670 or ECP030230814_RS07460

2. Acetyl-CoA:carbon-dioxide ligase (ADP-forming), EC 6.4.1.2
   Acetyl-CoA + Carboxybiotin-carboxyl-carrier protein -> Holocarboxylase (biotin covalent bound to Lys residue of apoC) + Malonyl-CoA  (cytosol)
   Genes: ECP030230814_RS01000 and ECP030230814_RS12860

3. Pyruvate-flavodoxin oxidoreductase (EC 1.2.7.-), EC 1.2.7.1
   Acetyl-CoA + CO2 + Reduced ferredoxin <-> CoA + Oxidized ferredoxin + H+ + Pyruvate  (cytosol)
   Genes: ECP030230814_RS08050

4. D-Lactate Dehydrogenase, EC 1.1.1.28
   D-lactate + NAD+ <-> H+ + NADH + Pyruvate  (cytosol)
   Genes: ECP030230814_RS08065 or ECP030230814_RS11965

5. pyruvate formate lyase, EC 2.3.1.54
   CoA + Pyruvate -> Acetyl-CoA + Formate  (cytosol)
   Genes: (ECP030230814_RS04915 or ECP030230814_RS21990 or ECP030230814_RS17510) or (ECP030230814_RS05540 or ECP030230814_RS21995 or ECP030230814_RS04920)

6. phosphotransacetylase, EC 2.3.1.8
   Acetyl-CoA + phosphate <-> Acetyl phosphate + CoA  (cytosol)
   Genes: ECP030230814_RS12765

7. acetate kinase, EC 2.7.2.1
   Acetate + ATP <-> Acetyl phosphate + ADP  (cytosol)
   Genes: ECP030230814_RS17515 or ECP030230814_RS12760

8. acylphosphatase (2), EC 3.6.1.7
   Acetyl phosphate + H2O -> Acetate + H+ + phosphate  (cytosol)
   Genes: ECP030230814_RS06105

9. Formate-hydrogen lyase, EC 1.2.1.2, 1.12.1.2
   Formate + H+ -> CO2 + Hydrogen  (cytosol)

10. pyruvate oxidase, EC 1.2.2.2
   H2O + Pyruvate + Ubiquinone-8 -> Acetate + CO2 + Ubiquinol-8  (cytosol)
   Genes: ECP030230814_RS05380

11. 2-Oxogluterate synthase, EC 1.2.4.2, 1.8.1.4, 2.3.1.61
   CO2 + NADH + Succinyl-CoA -> 2-Oxoglutarate + CoA + NAD+  (cytosol)
   Genes: ECP030230814_RS04145 or ECP030230814_RS04150

12. alcohol dehydrogenase (glycerol), EC 1.1.1.1
   D-Glyceraldehyde + H+ + NADH <-> Glycerol + NAD+  (cytosol)
   Genes: ECP030230814_RS20030 or ECP030230814_RS07460 or ECP030230814_RS23715 or ECP030230814_RS02015 or ECP030230814_RS08595 or ECP030230814_RS29395 or ECP030230814_RS28385 or ECP030230814_RS21565

13. Lactaldehyde Dehydrogenase, EC 1.2.1.22
   H2O + (S)-lactaldehyde + NAD+ -> 2 H+ + L-lactate + NADH  (cytosol)
   Genes: ECP030230814_RS20025 or ECP030230814_RS08215

14. L-Lactate dehydrogenase, irreversible
   2 Ferricytochrome c + L-lactate -> 2 Ferrocytochrome C + 2 H+ + Pyruvate  (cytosol)
   Genes: ECP030230814_RS20135

15. L-Lactate dehydrogenase (ubiquinone), EC 1.1.2.3
   L-lactate + Ubiquinone-8 -> Pyruvate + Ubiquinol-8  (cytosol)
   Genes: ECP030230814_RS20135

16. L-Lactate dehydrogenase (menaquinone), EC 1.1.2.3
   L-lactate + Menaquinone 8 -> Menaquinol 8 + Pyruvate  (cytosol)
   Genes: ECP030230814_RS20135

17. Malic Enzyme (NADP), EC 1.1.1.40
   L-malate + NADP+ -> CO2 + NADPH + Pyruvate  (cytosol)
   Genes: ECP030230814_RS13710

18. phosphoenolpyruvate carboxylase, reversible, EC 4.1.1.31
   H+ + Oxaloacetate + phosphate <-> CO2 + H2O + Phosphoenolpyruvate  (cytosol)
   Genes: ECP030230814_RS22015

19. Dihydroxyacetone phosphotransferase, EC 2.7.1.121
   glycerone + Phosphoenolpyruvate -> Dihydroxyacetone phosphate + Pyruvate  (cytosol)
   Genes: ECP030230814_RS07240 or ECP030230814_RS07240 or ECP030230814_RS07240 or ECP030230814_RS07245 or ECP030230814_RS07240 or ECP030230814_RS07250

20. Methylglyoxal Synthase, EC 4.2.3.3
   Dihydroxyacetone phosphate -> methylglyoxal + phosphate  (cytosol)
   Genes: ECP030230814_RS06075

21. Lactoylglutathione Lyase, EC 4.4.1.5
   Reduced glutathione + methylglyoxal -> (R)-S-lactoylglutathionate(1-)  (cytosol)
   Genes: ECP030230814_RS09400

22. Hydroxyacylglutathione Hydrolase, EC 3.1.2.6
   H2O + (R)-S-lactoylglutathionate(1-) -> Reduced glutathione + H+ + D-lactate  (cytosol)
   Genes: ECP030230814_RS01130

23. D-Lactate dehydrogenase irreversible, EC 1.1.2.4, 1.1.2.5
   2 Ferricytochrome c + D-lactate -> 2 Ferrocytochrome C + 2 H+ + Pyruvate  (cytosol)
   Genes: ECP030230814_RS11965 or ECP030230814_RS08065

24. D-lactate dehydrogenase, EC 1.1.2.4
   D-lactate + Ubiquinone-8 -> Pyruvate + Ubiquinol-8  (cytosol)
   Genes: ECP030230814_RS08065 or ECP030230814_RS11965

Genes: ECP030230814_RS13670, ECP030230814_RS07460, ECP030230814_RS01000, ECP030230814_RS12860, ECP030230814_RS17515, ECP030230814_RS12760, ECP030230814_RS06105, ECP030230814_RS04145, ECP030230814_RS04150, ECP030230814_RS20030, ECP030230814_RS23715, ECP030230814_RS02015, ECP030230814_RS08595, ECP030230814_RS29395, ECP030230814_RS28385, ECP030230814_RS21565, ECP030230814_RS07240, ECP030230814_RS07245, ECP030230814_RS07250, ECP030230814_RS11965, ECP030230814_RS08065, ECP030230814_RS01130, ECP030230814_RS20025, ECP030230814_RS08215, ECP030230814_RS09400, ECP030230814_RS20135, ECP030230814_RS13710, ECP030230814_RS06075, ECP030230814_RS04915, ECP030230814_RS21990, ECP030230814_RS17510, ECP030230814_RS05540, ECP030230814_RS21995, ECP030230814_RS04920, ECP030230814_RS08050, ECP030230814_RS05380, ECP030230814_RS22015, ECP030230814_RS12765

Subsystem: Pyruvate metabolism